GCF_042849295.1 (pascalaldo/bigg_models_data): Xenobiotic tolerance
Organism: an organism or community that the file does not name
8 reactions and 2 genes.
The model file names no subsystems; reactions are grouped by the subsystem or pathway that their identifiers have in BiGG, VMH, KEGG or MetaCyc, so a group may be only a fragment of its pathway.

1. TNT nitroreductase 4 Hydroxylamino 2 6 dinitrotoluene
   H+ + 2 NADPH + 2 4 6 Trinitrotoluene → 4 Hydroxylamino 2 6 dinitrotoluene + H2O + 2 NADP+  (cytosol)
   Genes: CLOINNGCF_042849295_18295 or CLOINNGCF_042849295_20545

2. 2 4 6 dinitrotoluene meisenheimer dihydrideTNT derived hydroxylamines condensation
   4 Hydroxylamino 2 6 dinitrotoluene + 2 4 6 trinitrotoluene Meisenheimer dihydride complex → N N bis 3 5 dinitrotolyl amine + H2O + Nitrite  (cytosol)
   Genes: none (spontaneous)

3. N N bis 3 5 dinitrotolyl  amine extrusion pump
   N N bis 3 5 dinitrotolyl amine [cytosol] + H+ [periplasm] → N N bis 3 5 dinitrotolyl amine [extracellular space] + H+ [cytosol]

4. TNT nitroreductase 2 Hydroxylamino 4 6 dinitrotoluene
   H+ + 2 NADPH + 2 4 6 Trinitrotoluene → 2 Hydroxylamino 4 6 dinitrotoluene + H2O + 2 NADP+  (cytosol)
   Genes: CLOINNGCF_042849295_18295

5. 2 4 6 dinitrotoluene meisenheimer dihydrideTNT derived hydroxylamines condensation
   2 Hydroxylamino 4 6 dinitrotoluene + 2 4 6 trinitrotoluene Meisenheimer dihydride complex → N 2 methyl 3 5 dinitrophenyl 4 methyl 3 5 dinitroaniline + H2O + Nitrite  (cytosol)
   Genes: none (spontaneous)

6. N  2 methyl 3 5 dinitrophenyl  4 methyl 3 5 dinitroaniline extrusion pump
   N 2 methyl 3 5 dinitrophenyl 4 methyl 3 5 dinitroaniline [cytosol] + H+ [periplasm] → N 2 methyl 3 5 dinitrophenyl 4 methyl 3 5 dinitroaniline [extracellular space] + H+ [cytosol]

7. TNT nitroreductase Meisenheimer monohydride complex forming
   H+ + NADPH + 2 2 4 6 Trinitrotoluene → NADP+ + 2 2 4 6 Trinitrotoluene Meisenheimer monohydride complex  (cytosol)

8. TNT nitroreductase Meisenheimer dihydride complex forming
   H+ + NADPH + 2 2 4 6 Trinitrotoluene Meisenheimer monohydride complex → NADP+ + 2 2 4 6 trinitrotoluene Meisenheimer dihydride complex  (cytosol)

Genes: CLOINNGCF_042849295_18295, CLOINNGCF_042849295_20545